Cysteine and methionine metabolism - Nocardioides sp. TF02-7
KEGG pathway nof00270
Organism: Nocardioides sp. TF02-7 (Prokaryotes > Bacteria > Actinomycetota > Nocardioides)
Genes are placed on KEGG's reference pathway by orthology. The organism may not use every step.
Only part of this genome's gene assignments is listed here.
Class: Metabolism > Amino acid metabolism

Cysteine and methionine are sulfur-containing amino acids. Cysteine is synthesized from serine through different pathways in different organism groups. In bacteria and plants, cysteine is converted from serine (via acetylserine) by transfer of hydrogen sulfide. In animals, methionine-derived homocysteine is used as sulfur source and its condensation product with serine (cystathionine) is converted to cysteine. Cysteine is metabolized to pyruvate in multiple routes. Methionine is an essential amino acid, which animals cannot synthesize. In bacteria and plants, methionine is synthesized from aspartate. S-Adenosylmethionine (SAM), synthesized from methionine and ATP, is a methyl group donor in many important transfer reactions including DNA methylation for regulation of gene expression. SAM may also be used to regenerate methionine in the methionine salvage pathway.

Methionine degradation (module M00035, partly present)
(1) L-Methionine => S-Adenosyl-L-methionine. Orthophosphate + Diphosphate + S-Adenosyl-L-methionine <=> ATP + L-Methionine + H2O (R00177, EC 2.5.1.6). Catalysed by S-adenosylmethionine synthetase: metK (MF408_23085).
(2) S-Adenosyl-L-methionine => S-Adenosyl-L-homocysteine. Reaction R04858.
(3) S-Adenosyl-L-homocysteine => L-Homocysteine. Reaction R00192.
(4) L-Serine + L-Homocysteine => L-Cystathionine. L-Serine + L-Homocysteine <=> L-Cystathionine + H2O (R01290, EC 4.2.1.22). Catalysed by cystathionine beta-synthase: MF408_17020.

Further reactions
- O-Succinyl-L-homoserine => L-Cystathionine. O-Succinyl-L-homoserine + L-Cysteine <=> L-Cystathionine + Succinate (R03260, EC 2.5.1.48). Catalysed by cystathionine gamma-synthase: MF408_15325.
- L-Homoserine => O-Phospho-L-homoserine. ATP + L-Homoserine <=> ADP + O-Phospho-L-homoserine (R01771, EC 2.7.1.39). Catalysed by homoserine kinase: thrB (MF408_18470).
- O-Acetyl-L-homoserine => L-Homocysteine. O-Acetyl-L-homoserine + Thiosulfate + Thioredoxin + H+ <=> L-Homocysteine + Sulfite + Thioredoxin disulfide + Acetate (R02026). Catalysed by cystathionine gamma-synthase: MF408_15325.
- O-Acetyl-L-homoserine => L-Cystathionine. O-Acetyl-L-homoserine + L-Cysteine <=> L-Cystathionine + Acetate (R03217, EC 2.5.1.48). Catalysed by cystathionine gamma-synthase: MF408_15325.
- O-Succinyl-L-homoserine => 2-Oxobutanoate. O-Succinyl-L-homoserine + H2O <=> 2-Oxobutanoate + Succinate + Ammonia (R00999, EC 2.5.1.48). Catalysed by cystathionine gamma-synthase: MF408_15325.
- O-Succinyl-L-homoserine => L-Homocysteine. O-Succinyl-L-homoserine + Hydrogen sulfide <=> L-Homocysteine + Succinate (R01288, EC 2.5.1.48). Catalysed by cystathionine gamma-synthase: MF408_15325.
- O-Phospho-L-serine <=> 3-Phosphonooxypyruvate. O-Phospho-L-serine + 2-Oxoglutarate <=> 3-Phosphonooxypyruvate + L-Glutamate (R04173, EC 2.6.1.52). Catalysed by phosphoserine aminotransferase: serC (MF408_06170).
- 3-Phosphonooxypyruvate <=> 3-Phospho-D-glycerate. 3-Phospho-D-glycerate + NAD+ <=> 3-Phosphonooxypyruvate + NADH + H+ (R01513, EC 1.1.1.95). Catalysed by D-3-phosphoglycerate dehydrogenase / 2-oxoglutarate reductase: serA (MF408_01940).
